Pichia pastoris GEM model (genmnz/ashry): Glutamate Metabolism
Organism: Komagataella pastoris
15 reactions.

- H2O + Chitin (monomer) → Acetate + Chitosan in the cytosol. chitin deacetylase (EC 3.5.1.41), no gene assigned.
- D-Glucosamine 1-phosphate ⇌ D-Glucosamine 6-phosphate in the cytosol. phosphoglucosamine mutase (EC 5.4.2.10), no gene assigned.
- H2O + NADP + L-Glutamate 5-semialdehyde ⇌ 2 H+ + NADPH + L-Glutamate in the mitochondria. D1-pyrroline-5-carboxylate dehydrogenase, mitochondrial (EC 1.5.1.12), no gene assigned.
- H2O + L-Glutamine → Ammonium + L-Glutamate in the cytosol. glutaminase (EC 3.5.1.2), no gene assigned.
- 2-Oxoglutarate + 4-Aminobutanoate ⇌ L-Glutamate + Succinate semialdehyde in the cytosol. 4-aminobutyrate transaminase (EC 2.6.1.19), no gene assigned.
- H+ + L-Glutamate → CO2 + 4-Aminobutanoate in the cytosol. Glutamate Decarboxylase (EC 4.1.1.15), no gene assigned.
- H2O + L-Glutamate + NAD+ → H+ + Ammonium + 2-Oxoglutarate + NADH in the cytosol. glutamate dehydrogenase (NAD) (EC 1.4.1.2), no gene assigned.
- H+ + 2-Oxoglutarate + L-Glutamine + NADPH → 2 L-Glutamate + NADP in the cytosol. glutamate synthase (NADPH) (EC 1.4.1.13), no gene assigned.
- 2 H+ + 2-Oxoglutarate + L-Glutamine + 2 Reduced ferredoxin → 2 L-Glutamate + 2 Oxidized ferredoxin in the cytosol. L-glutamate:ferredoxin oxidoreductase (transaminating) (EC 1.4.7.1), no gene assigned.
- H+ + Ammonium + 2-Oxoglutarate + NADPH → H2O + L-Glutamate + NADP in the cytosol. glutamate dehydrogenase (NADP) (EC 1.4.1.4), no gene assigned.
- H+ + 2-Oxoglutarate + L-Glutamine + NADH → 2 L-Glutamate + NAD+ in the cytosol. glutamate synthase (NADH2) (EC 1.4.1.14), no gene assigned.
- H2O + NADP + Succinate semialdehyde → 2 H+ + NADPH + Succinate in the cytosol. succinate-semialdehyde dehydrogenase (NADP) (EC 1.2.1.16), no gene assigned.
- 2 H2O + NAD+ + 1-Pyrroline-5-carboxylate → H+ + NADH + L-Glutamate in the mitochondria. 1-pyrroline-5-carboxylate dehydrogenase, mitochondrial (EC 1.5.1.12), no gene assigned.
- H+ + NADPH + Oxidized glutathione → NADP + 2 Reduced glutathione in the mitochondria. glutathione oxidoreductase (EC 1.8.1.7), no gene assigned.
- H2O2 + 2 Reduced glutathione ⇌ 2 H2O + Oxidized glutathione in the mitochondria. glutathione peroxidase, mitochondria (EC 1.11.1.19), no gene assigned.